# Carbapenem biosynthesis - Rhizobium sp. N1341
KEGG pathway rhn00332
Organism: Rhizobium sp. N1341 (Prokaryotes > Bacteria > Alphaproteobacteria > Rhizobium)
Genes are placed on KEGG's reference pathway by orthology. The organism may not use every step.
Class: Metabolism > Biosynthesis of other secondary metabolites

Carbapenems are broad-spectrum beta-lactam antibiotics, which are often considered as the antibiotics of last resort. A naturally occurring carbapenem, thienamycin, was first discovered in Streptomyces cattleya. This diagram shows how a simple carbapenem, carbapenem-3-carboxylate, is synthesized from malonyl-CoA and pyrroline-5-carboxylate. For structurally complex carbapenems, such as thienamycin, olivanic acid, epi-thienamycin and carbapenems of the OA-6129 group, uncertainty remains about the mechanism and timing for the inversion of the C-5 carbapenam bridgehead, the desaturation of the C-2/C-3 bond and the attachment of the C-2 and C-6 side chains.

## Reactions
- L-Glutamate => L-Glutamyl 5-phosphate. ATP + L-Glutamate <=> ADP + L-Glutamyl 5-phosphate (R00239, EC 2.7.2.11). Catalysed by glutamate 5-kinase: proB (AMJ98_CH04301).
- L-Glutamyl 5-phosphate => L-Glutamate 5-semialdehyde. L-Glutamate 5-semialdehyde + Orthophosphate + NADP+ <=> L-Glutamyl 5-phosphate + NADPH + H+ (R03313, EC 1.2.1.41). Catalysed by glutamate-5-semialdehyde dehydrogenase: proA (AMJ98_CH04302).
